Path2Models BMID000000142391: Propanoate metabolism
Organism: Carnobacterium maltaromaticum LMA28
14 reactions and 13 genes.
The model assigns no subsystems; reactions are grouped by the KEGG pathway of their KEGG reaction, so a group may be only a fragment of its pathway. Arrows are two-way because the pipeline did not curate directions.

- CoA + acetoacetyl-CoA(4-) <=> 2 acetyl-CoA(4-) in the intracellular. Acetyl-CoA:acetyl-CoA C-acetyltransferase (EC 2.3.1.16, 2.3.1.9), encoded by BN424_3376.
- CoA + 3-oxopropanoate + NAD(+) <=> NADH(2-) + CO(2) + acetyl-CoA(4-) in the intracellular. 3-Oxopropanoate:NAD+ oxidoreductase (decarboxylating, CoA-acetylating) (EC 1.2.1.-, 1.2.1.18, 1.2.1.27), encoded by BN424_2505.
- CO(2) + acetyl-CoA(4-) + NADPH <=> CoA + 3-oxopropanoate + NADP(+) in the intracellular. 3-Oxopropanoate:NADP+ oxidoreductase (decarboxylating, CoA-acetylating) (EC 1.2.1.-, 1.2.1.18), encoded by BN424_2505.
- H(+) + malonyl-CoA(5-) + NADPH <=> CoA + 3-oxopropanoate + NADP(+) in the intracellular. 3-oxopropanoate:NADP+ oxidoreductase (CoA-malonylating) (EC 1.2.1.-, 1.2.1.18, 1.2.1.75), encoded by BN424_2505.
- acetate + propionyl-CoA(4-) <=> acetyl-CoA(4-) + propionate in the intracellular. Acetyl-CoA:propanoate CoA-transferase (EC 2.8.3.1), encoded by BN424_889.
- H(+) + malonyl-CoA(5-) + ADP + phosphate <=> acetyl-CoA(4-) + ATP + bicarbonate in the intracellular. Acetyl-CoA:carbon-dioxide ligase (ADP-forming) (EC 6.4.1.2), encoded by BN424_2120 or BN424_2121 or BN424_2122 or BN424_2124.
- ATP + propionate <=> propanoyl phosphate + ADP in the intracellular. ATP:propanoate phosphotransferase (EC 2.7.2.1, 2.7.2.15), encoded by BN424_1369.
- CoA + propanoyl phosphate <=> propionyl-CoA(4-) + phosphate in the intracellular. propanoyl-CoA:phosphate propanoyltransferase (EC 2.3.1.8, 2.3.1.n10), encoded by BN424_572.
- CoA + NAD(+) + (S)-methylmalonate semialdehyde <=> NADH(2-) + CO(2) + propionyl-CoA(4-) in the intracellular. (S)-Methylmalonate semialdehyde:NAD+ oxidoreductase (CoA-propanoylating) (EC 1.2.1.27), encoded by BN424_2505.
- H(+) + NADH(2-) + (R)-methylmalonyl-CoA(5-) <=> CoA + NAD(+) + (S)-methylmalonate semialdehyde in the intracellular. 3-Oxopropanoate:NAD+ oxidoreductase (decarboxylating, CoA-acetylating) (EC 1.2.1.18), encoded by BN424_2505.
- H(+) + NADH(2-) + 2-oxobutanoate <=> 2-hydroxybutyrate + NAD(+) in the intracellular. 2-Hydroxybutyrate:NAD+ oxidoreductase (EC 1.1.1.27), encoded by BN424_475 or BN424_799.
- formate + propionyl-CoA(4-) <=> CoA + 2-oxobutanoate in the intracellular. propanoyl-CoA:formate C-propanoyltransferase (EC 2.3.1.54), encoded by BN424_1688.
- (S)-lactate + propionyl-CoA(4-) <=> lactoyl-CoA(4-) + propionate in the intracellular. lactoyl-CoA:propanoate CoA-transferase (EC 2.8.3.1), encoded by BN424_889.
- methylglyoxal + phosphate <=> glycerone phosphate in the intracellular. glycerone-phosphate phosphate-lyase (methylglyoxal-forming) (EC 4.2.3.3), encoded by BN424_3049.

Genes: BN424_3376, BN424_2505, BN424_3049, BN424_889, BN424_2120, BN424_2121, BN424_2122, BN424_2124, BN424_572, BN424_1688, BN424_1369, BN424_475, BN424_799